AGORA2 Salmonella enterica subsp enterica serovar Heidelberg str CFSAN00326: Thiamine metabolism
Organism: Salmonella enterica subsp enterica serovar Heidelberg str CFSAN00326
13 reactions and 14 genes.

1. 4-amino-5-hydroxymethyl-2-methylpyrimidine synthetase
   5-amino-1-(5-phospho-D-ribosyl)imidazole + H2O => 4-Amino-5-hydroxymethyl-2-methylpyrimidine + glycolaldehyde + 0.5 O2 + phosphate  (cytosol)
   Genes: CFSAN00326_RS40070

2. hydroxymethylpyrimidine kinase (ATP), EC 2.7.1.49
   4-Amino-5-hydroxymethyl-2-methylpyrimidine + ATP => 4-Amino-2-methyl-5-phosphomethylpyrimidine + ADP + H+  (cytosol)
   Genes: CFSAN00326_RS34820

3. phosphomethylpyrimidine kinase, EC 2.7.4.7
   4-Amino-2-methyl-5-phosphomethylpyrimidine + ATP => 2-Methyl-4-amino-5-hydroxymethylpyrimidine diphosphate + ADP  (cytosol)
   Genes: 1182168.3.2269_18.peg

4. thiamine-phosphate diphosphorylase, EC 2.5.1.3
   2-Methyl-4-amino-5-hydroxymethylpyrimidine diphosphate + 4-Methyl-5-(2-phosphoethyl)-thiazole + H+ => Diphosphate + Thiamin monophosphate  (cytosol)
   Genes: CFSAN00326_RS40065

5. thiamine-phosphate kinase, EC 2.7.4.16
   ATP + Thiamin monophosphate => ADP + Thiamine diphosphate  (cytosol)
   Genes: CFSAN00326_RS45375

6. Thiamine-phosphate diphosphorylase
   2-Methyl-4-amino-5-hydroxymethylpyrimidine diphosphate + 4-Methyl-5-[2-(phosphonooxy)ethyl]-1,3-thiazole-2-carboxylate + 2 H+ <=> CO2 + Diphosphate + Thiamin monophosphate  (cytosol)
   Genes: 1182168.3.3408_5.peg

7. 4-amino-2-methyl-5-phosphomethylpyrimidine synthetase
   5-amino-1-(5-phospho-D-ribosyl)imidazole + H2O + NAD+ => 4-Amino-2-methyl-5-phosphomethylpyrimidine + 2 Formate + 3 H+ + NADH  (cytosol)

8. 4-amino-2-methyl-5-phosphomethylpyrimidine synthetase
   5-amino-1-(5-phospho-D-ribosyl)imidazole + S-Adenosyl-L-methionine => 4-Amino-2-methyl-5-phosphomethylpyrimidine + carbon monoxide + 5-Deoxyadenosine + Formate + 2 H+ + L-methionine  (cytosol)
   Genes: 1182168.3.3409_16.peg

9. hydroxyethylthiazole kinase, EC 2.7.1.50
   4-Methyl-5-(2-hydroxyethyl)-thiazole + ATP => 4-Methyl-5-(2-phosphoethyl)-thiazole + ADP + H+  (cytosol)
   Genes: CFSAN00326_RS34825

10. tRNA uracil 4-sulfurtransferase
   Adenylyl-[ThiS protein] + S-sulfanylcysteine-[IscS protein] + NADPH <=> AMP + HS-[IscS protein] + NADP+ + Thiocarboxy-[ThiS protein]  (cytosol)
   Genes: 1182168.3.4529_21.peg

11. Thiazole synthase
   1-deoxy-D-xylulose 5-phosphate + Iminoglycine + Thiocarboxy-[ThiS protein] <=> 2-[(2R,5Z)-2-Carboxy-4-methylthiazol-5(2H)-ylidene]ethyl phosphate + 2 H2O + H+ + [ThiS protein]  (cytosol)
   Genes: 1182168.3.3405.peg

12. thiazole phosphate synthesis
   ATP + L-cysteine + 1-deoxy-D-xylulose 5-phosphate + L-tyrosine => 4-Hydroxy-benzyl alcohol + 4-Methyl-5-(2-phosphoethyl)-thiazole + L-alanine + AMP + CO2 + H2O + H+ + Diphosphate  (cytosol)
   Genes: CFSAN00326_RS40060 and unknown gene and CFSAN00326_RS40050 and unknown gene and CFSAN00326_RS40055 and unknown gene

13. thiamine kinase, EC 2.7.1.89
   ATP + Thiamin => ADP + H+ + Thiamin monophosphate  (cytosol)
   Genes: CFSAN00326_RS28900